Methylglyoxal Metabolism in Ruminococcus flavefaciens XPD3002
Subsystem of EMBL GEMs Ruminococcus flavefaciens XPD3002, a genome-scale metabolic model of Ruminococcus flavefaciens XPD3002. It holds 4 reactions and 4 genes.
The model file names no subsystems; reactions are grouped by the subsystem or pathway that their identifiers have in BiGG, VMH, KEGG or MetaCyc, so a group may be only a fragment of its pathway.

- H2O + (R)-S-Lactoylglutathione => Reduced glutathione + H+ + D-Lactate in the cytosol. Hydroxyacylglutathione hydrolase (EC 3.1.2.6), encoded by WP_075424671.1.
- H+ + D-Lactaldehyde + NADH <=> (R)-Propane-1,2-diol + NAD+ in the cytosol. Lacaldehyde reductase (R-propane-1,2-diol forming) (EC 1.1.1.77), no gene assigned.
- Dihydroxyacetone phosphate => Methylglyoxal + Phosphate in the cytosol. Methylglyoxal synthase (EC 4.2.3.3), encoded by WP_075423619.1 or WP_075425575.1 (can also be spontaneous).
- H+ + Methylglyoxal + NADPH => Acetol + NADP+ in the cytosol. Aldose reductase (methylglyoxal) (EC 1.1.1.-), encoded by WP_075423414.1.

Genes: WP_075423414.1, WP_075424671.1, WP_075423619.1, WP_075425575.1